One subsystem of AGORA2 Clostridioides difficile CIP 107932, a genome-scale metabolic model of Clostridioides difficile CIP 107932, version 2.01: 191 reactions and 112 genes.

1. Demand for ATP, Cytosolic
   ATP + H2O => ADP + H+ + phosphate  (cytosol)

2. DNA replication
   => DNA replication  (cytosol)
   Genes: EAA_RS0217420 and EAA_RS0218570 and (EAA_RS0216260 or EAA_RS0218465 or jag [WP_003434235.1]) and unknown genes and EAA_RS0212960 and EAA_RS0206200 and (EAA_RS0205965 or EAA_RS0210370) and unknown gene and EAA_RS0217685 and (EAA_RS0218585 or gyrB [WP_003434229.1]) and (EAA_RS0216900 or EAA_RS0211985) and EAA_RS0218565 and (WP_009900077.1 or EAA_RS0218590) and (WP_003419448.1 or EAA_RS0206195) and (WP_009892959.1 or EAA_RS0206090) and unknown genes and EAA_RS0200245 and EAA_RS0212410 and (WP_009893065.1 or EAA_RS0207050) and unknown genes

3. Protein biosynthesis
   => Protein biosynthesis  (cytosol)
   Genes: EAA_RS0200520 and EAA_RS0200625 and EAA_RS0218470 and EAA_RS0203585 and EAA_RS0200570 and EAA_RS0212630 and EAA_RS0200545 and EAA_RS0203640 and EAA_RS0205495 and unknown gene and EAA_RS0206300 and EAA_RS0200635 and EAA_RS0207400 and EAA_RS0200540 and EAA_RS0200595 and EAA_RS0200770 and EAA_RS0200655 and EAA_RS0200615 and EAA_RS0200550 and EAA_RS0200725 and EAA_RS0200585 and EAA_RS0217755 and EAA_RS0200460 and (EAA_RS0200230 or EAA_RS0214280) and EAA_RS0200740 and EAA_RS0200645 and EAA_RS0217640 and EAA_RS0200640 and EAA_RS0200660 and unknown gene and EAA_RS0206130 and EAA_RS0200620 and EAA_RS0212405 and EAA_RS0218460 and EAA_RS0218560 and EAA_RS0217365 and EAA_RS0203500 and EAA_RS0200575 and EAA_RS0213105 and EAA_RS0218440 and unknown gene and EAA_RS0212835 and unknown gene and EAA_RS0206005 and EAA_RS0200720 and EAA_RS0213750 and unknown gene and EAA_RS0212185 and EAA_RS0200650 and EAA_RS0200450 and EAA_RS0200685 and EAA_RS0200730 and EAA_RS0200765 and EAA_RS0200610 and EAA_RS0205565 and EAA_RS0200605 and EAA_RS0213745 and EAA_RS0203580 and (EAA_RS0212950 or WP_009890794.1) and unknown gene and EAA_RS0200590 and EAA_RS0200675 and EAA_RS0200680 and EAA_RS0212265 and EAA_RS0212190 and EAA_RS0210735 and EAA_RS0200630 and EAA_RS0205485 and EAA_RS0200715 and EAA_RS0203505 and EAA_RS0202885 and EAA_RS0216360 and EAA_RS0205985 and EAA_RS0200665 and EAA_RS0217715 and EAA_RS0211245 and EAA_RS0200670

4. RNA transcription
   => RNA transcription  (cytosol)
   Genes: (EAA_RS0218555 or rnpA [WP_003429302.1]) and EAA_RS0200735 and EAA_RS0200560 and EAA_RS0200565 and unknown gene and (EAA_RS0205955 or rnc [WP_003428341.1]) and (rpoD [WP_003429425.1] or EAA_RS0207055 or EAA_RS0207280 or KNZ77_RS07330 [WP_009889336.1]) and EAA_RS0212370 and unknown gene and EAA_RS0206000 and EAA_RS0206260 and unknown genes

Boundary reactions, cytosol, leaves the system: 4-Hydroxy-benzyl alcohol; 5-deoxyribose; 5-Methylthio-D-ribose; Hydroquinone; Sodium; Biotin; 5-Deoxyadenosine; teichuronic acid (GlcA + GalNac, 45 repeating unit); [ThiS protein].

Boundary reactions, cytosol, both ways: 4,5-dihydroxy-2,3-pentanedione; Produced biomass; Peptidoglycan polymer (n-1 subunits); Sulfur; Thiocarboxy-[ThiS protein].

Boundary reactions, extracellular space, both ways: 2-Dehydro-3-deoxy-D-gluconate; 2-methylbutyrate; 4-Aminobutanoate; 4-hydroxyphenylacetate; trans-4-hydroxy-L-proline; 5-Aminopentanoate; 7-Aminoclonazepam; chenodeoxycholate; L-cysteate(1-); Acetate; Acetaldehyde; N-acetyl-D-glucosamine; Adenine; Adenosylcobalamin; D-alanine; L-alanine; L-alanyl-L-aspartate; L-alanyl-L-glutamine; L-alanyl-L-glutamate; L-alanylglycine; L-alanyl-L-histidine; L-alanyl-L-leucine; L-alanyl-L-threonine; Allantoin; 7-Amino Nitrozepam; L-arabinose; Arbutin; L-arginine; arsenite; arsenate; L-aspartate; (R)-3-hydroxybutyrate; Biotin; Butyrate; butanesulfonate; calcium(2+); Cob(I)alamin; Cob(II)alamin; Cadmium; cellobiose; L-cysteinylglycine; Methanethiol; Chloramphenicol; Choline; Cholate; Choline sulfate; Chloride; Carbon dioxide; Co2+; L-Carnitine; chromate; cytosine; Cu2+; L-cysteine; Clonazepam; deoxycholic acid; Gemcitabine; 2,2-Difluorodeoxyuridine; glycochenodeoxycholate; 5,6-Dihydro-5-fluorouracil; 2-deoxy-D-ribose; Ethanolamine; ethanesulfonate; Ethanol; Fe2+; Fe3+; Ferrichrome; Formate; D-Fructose; Fumarate; galactitol; D-Glucosamine; glycolaldehyde; glycocholate; D-glucose; L-glutamate; Glycine; Glycyl-L-asparagine; Glycyl-L-aspartate; glycine betaine; Glycerol 3-phosphate; Gly-Cys; Glycyl-L-glutamine; Glycyl-L-glutamate; Glycylleucine; Glycyl-L-methionine; Glycylphenylalanine; Glycylproline; Glycyl-L-tyrosine; proton; Hydrogen; Water; hexanesulfonate; Hg2+; L-histidine; Hypoxanthine; L-isoleucine; Indole-3-propionate; Isethionic acid; Isobutyrate, 2-Methylpropanoate; Isocaproate; Isovalerate, 3-Methylbutanoate; potassium; D-lactate; L-lactate; Lactose; L-leucine; L-lysine; Maltose; Maltohexaose; maltotriose; D-Mannose; D-Methionine; L-methionine; L-methionyl-L-alanine; L-methionine-R-sulfoxide; L-Methionine Sulfoxide; magnesium; Mn2+; D-Mannitol; Molybdate; 3-(n-Morpholino)Propanesulfonic Acid; Menaquinone 7; methanesulfonate; Sodium; Nicotinate; Nitrosochloramphenicol; Ammonium; Nitrazepam, Benzalin, Neozepam; O2; octadecanoate (n-C18:0); Ornithine; phenylacetate; Lead; p-Cresol; L-phenylalanine; Protoheme; keto-phenylpyruvate; hydrogenphosphate; (R)-Pantothenate; Propionate; Phenylpropanoate; L-proline; Putrescine; Pyridoxamine; Pyridoxal; Pyridoxine; Pyruvate; D-ribose; Riboflavin.

Boundary reactions, extracellular space, both ways: Salicin; D-glucitol; L-serine; sulfate; Spermidine; Stachyose; Succinate; Sucrose; sulfoacetate; Taurine; taurocholate; taurochenodeoxycholate; Taurodeoxycholic acid; Thiamin; L-threonine; trimethylamine; Trehalose; L-tryptophan; L-tyrosine; uracil; L-valine; Xanthine; Zinc.

Genes: EAA_RS0217420, EAA_RS0218570, EAA_RS0216260, EAA_RS0218465, jag, EAA_RS0212960, EAA_RS0206200, EAA_RS0205965, EAA_RS0210370, EAA_RS0217685, EAA_RS0218585, gyrB, EAA_RS0216900, EAA_RS0211985, EAA_RS0218565, WP_009900077.1, EAA_RS0218590, WP_003419448.1, EAA_RS0206195, WP_009892959.1, EAA_RS0206090, EAA_RS0200245, EAA_RS0212410, WP_009893065.1, EAA_RS0207050, EAA_RS0200520, EAA_RS0200625, EAA_RS0218470, EAA_RS0203585, EAA_RS0200570, EAA_RS0212630, EAA_RS0200545, EAA_RS0203640, EAA_RS0205495, EAA_RS0206300, EAA_RS0200635, EAA_RS0207400, EAA_RS0200540, EAA_RS0200595, EAA_RS0200770, EAA_RS0200655, EAA_RS0200615, EAA_RS0200550, EAA_RS0200725, EAA_RS0200585, EAA_RS0217755, EAA_RS0200460, EAA_RS0200230, EAA_RS0214280, EAA_RS0200740, EAA_RS0200645, EAA_RS0217640, EAA_RS0200640, EAA_RS0200660, EAA_RS0206130, EAA_RS0200620, EAA_RS0212405, EAA_RS0218460, EAA_RS0218560, EAA_RS0217365, EAA_RS0203500, EAA_RS0200575, EAA_RS0213105, EAA_RS0218440, EAA_RS0212835, EAA_RS0206005, EAA_RS0200720, EAA_RS0213750, EAA_RS0212185, EAA_RS0200650, EAA_RS0200450, EAA_RS0200685, EAA_RS0200730, EAA_RS0200765, EAA_RS0200610, EAA_RS0205565, EAA_RS0200605, EAA_RS0213745, EAA_RS0203580, EAA_RS0212950, WP_009890794.1, EAA_RS0200590, EAA_RS0200675, EAA_RS0200680, EAA_RS0212265, EAA_RS0212190, EAA_RS0210735, EAA_RS0200630, EAA_RS0205485, EAA_RS0200715, EAA_RS0203505, EAA_RS0202885, EAA_RS0216360, EAA_RS0205985, EAA_RS0200665, EAA_RS0217715, EAA_RS0211245, EAA_RS0200670, EAA_RS0218555, rnpA, EAA_RS0200735, EAA_RS0200560, EAA_RS0200565, EAA_RS0205955, rnc, rpoD, EAA_RS0207055, EAA_RS0207280, KNZ77_RS07330, EAA_RS0212370, EAA_RS0206000, EAA_RS0206260

Subsystem: Exchange/demand reaction